Gut microbiome atlas model msp_0349: Reactions with no subsystem (part 1 of 3)
Organism: Bacteroides sp. An19 & An51A & An269 & An279 & CAG:702 (metagenomic species pangenome msp_0349)
549 reactions.

1. Ferrocytochrome-c:hydrogen-peroxide oxidoreductase (rxn00014), EC 1.11.1.5
   H2O2 + 2 H+ + 2 Cytochrome c2+ → 2 H2O + 2 Cytochrome c3+  (cytosol)

2. 4-(4-Deoxy-beta-D-gluc-4-enuronosyl)-D-galacturonate lyase (rxn00047), EC 4.2.2.6
   4-(4-Deoxy-beta-D-gluc-4-enuronosyl)-D-galacturonate → 2 5-Dehydro-4-deoxy-D-glucuronate  (cytosol)

3. CoA:NAD+ oxidoreductase (rxn00067), EC 1.8.1.14
   NADH + H+ + CoA-disulfide → NAD + 2 CoA  (cytosol)

4. Triphosphate phosphohydrolase (rxn00106), EC 3.6.1.25, 3.6.1.1
   Phosphate + PPi → H2O + Triphosphate  (cytosol)

5. ATP:polyphosphate phosphotransferase (rxn00104), EC 2.7.4.1
   ADP + H+ + Triphosphate → ATP + PPi  (cytosol)

6. adenylate kinase (Inorganic triphosphate) (rxn10052), EC 2.7.4.3
   AMP + H+ + Triphosphate ⇌ ADP + PPi  (cytosol)

7. Adenosine 3',5'-bisphosphate 3'(2')-phosphohydrolase (rxn00137), EC 3.1.3.7
   H2O + Adenosine 3-5-bisphosphate → Phosphate + AMP + H+  (cytosol)

8. D-Mannose-6-phosphate ketol-isomerase (rxn00559), EC 5.3.1.8
   D-mannose-6-phosphate ⇌ D-fructose-6-phosphate  (cytosol)

9. Pyrophosphate:D-fructose-6-phosphate 1-phosphotransferase (rxn00551), EC 2.7.1.90
   PPi + D-fructose-6-phosphate → Phosphate + H+ + D-fructose-1,6-bisphosphate  (cytosol)

10. CTP:D-fructose-6-phosphate 1-phosphotransferase (rxn00554), EC 2.7.1.11
   CTP + D-fructose-6-phosphate → CDP + D-fructose-1,6-bisphosphate  (cytosol)

11. CTP:pyruvate O2-phosphotransferase (rxn00411), EC 2.7.1.40
   Phosphoenolpyruvate + CDP → Pyruvate + CTP  (cytosol)

12. Cystathionine L-homocysteine-lyase (deaminating) (rxn00950), EC 4.4.1.8
   H2O + Cystathionine ⇌ NH3 + Pyruvate + Homocysteine  (cytosol)

13. 2-Acetolactate pyruvate-lyase (carboxylating) (rxn02185), EC 2.2.1.6
   TPP + ALCTT ⇌ Pyruvate + 2-Hydroxyethyl-ThPP  (cytosol)

14. rxn05938, EC 1.2.7.1
   CoA + Pyruvate + Oxidizedferredoxin → CO2 + Acetyl-CoA + H+ + Reducedferredoxin  (cytosol)

15. Acetyl-CoA:maltose O-acetyltransferase (rxn01133), EC 2.3.1.79
   Acetyl-CoA + Maltose → CoA + Acetyl-maltose  (cytosol)

16. Acetyl-CoA:kanamycin-B N6'-acetyltransferase (rxn01379), EC 2.3.1.82
   Acetyl-CoA + Bekanamycin → CoA + H+ + N6'-Acetylkanamycin-B  (cytosol)

17. Acetyl-CoA:chloramphenicol O3-acetyltransferase (rxn02199), EC 2.3.1.28
   Acetyl-CoA + Chloramphenicol → CoA + Chloramphenicol 3-acetate  (cytosol)

18. KAS8 (rxn05291), EC 2.3.1.41
   14 NADPH + Acetyl-CoA + 20 H+ + 7 Malonyl-CoA → 6 H2O + 14 NADP + 8 CoA + 7 CO2 + Palmitate  (cytosol)

19. b-ketoacyl synthetase (n-C14:0) (rxn05744), EC 2.3.1.41
   12 NADPH + Acetyl-CoA + 17 H+ + 6 Malonyl-CoA → 5 H2O + 12 NADP + 7 CoA + 6 CO2 + Myristic acid  (cytosol)

20. Acyl-CoA:acetate CoA-transferase (rxn05833), EC 2.8.3.8
   Acetate + Acyl-CoA ⇌ Acetyl-CoA + Alkanate  (cytosol)

21. Acyl-CoA:beta-D-galactoside 6-acetyltransferase (rxn06190), EC 2.3.1.18
   Acetyl-CoA + beta-D-Galactoside → CoA + 6-Acetyl-beta-D-galactoside  (cytosol)

22. D-glucose O-acetyltransferase (rxn08607), EC 2.3.1.79
   Acetyl-CoA + D-Glucose → CoA + 6-Acetyl-D-glucose  (cytosol)

23. Acetyl-CoA:hexanoate-CoA transferase (rxn08733), EC 2.8.3.8
   Acetyl-CoA + Hexanoate ⇌ Acetate + Hexanoyl-CoA  (cytosol)

24. Acetate:citrate-(pro-3S)-lyase(thiol-form) ligase (AMP-forming) (rxn06694), EC 6.2.1.22
   ATP + Acetate + H+ + Citrate (pro-3S)-lyase (thiol form) ⇌ PPi + AMP + Citrate (pro-3S)-lyase (acetyl form)  (cytosol)

25. Spermidine acetyltransferase (N8) (rxn09265), EC 2.3.1.57
   Acetyl-CoA + Spermidine → CoA + H+ + N8-Acetylspermidine  (cytosol)

26. Spermidine acetyltransferase (spermine) (rxn09949), EC 2.3.1.57
   2 Acetyl-CoA + Spermine → 2 CoA + 2 H+ + N1,N12-Diacetylspermine  (cytosol)

27. b-ketoacyl synthetase (n-C18:0) (rxn10029), EC 2.3.1.41
   16 NADPH + Acetyl-CoA + 23 H+ + 8 Malonyl-CoA → 7 H2O + 16 NADP + 9 CoA + 8 CO2 + ocdca  (cytosol)

28. fatty-acid-CoA ligase (octadecanoate transport via vectoral Co-A coupling) (rxn08454), EC 6.2.1.3
   ATP + CoA + H+ + ocdca → PPi + AMP + strcoa  (cytosol)

29. G3POA_BS (rxn05269), EC 2.3.1.15
   Glycerol-3-phosphate + 0.1 Palmitoyl-CoA + 0.03 strcoa + 0.03 Myristoyl-CoA + 0.07 fa11coa + 0.17 fa12coa + 0.01 fa1coa + 0.2 fa3coa + 0.34 fa4coa + 0.05 fa6coa ⇌ CoA + 0.01 1ag3p_BS  (cytosol)

30. glycerol-3-phosphate O-acyltransferase (rxn10410), EC 2.3.1.15
   Glycerol-3-phosphate + 0.1 Palmitoyl-CoA + 0.03 strcoa + 0.03 Myristoyl-CoA + 0.07 Iso-C17:0 CoA + 0.17 Anteiso-C17:0 CoA + 0.01 Iso-C14:0 CoA + 0.2 Iso-C15:0 CoA + 0.34 Anteiso-C15:0 CoA + 0.05 Iso-C16:0 CoA ⇌ CoA + 0.01 1ag3p_BS  (cytosol)

31. stearoyl-1-acylglycerol-3-phosphate O-acyltransferase (rxn10213), EC 2.3.1.51
   strcoa + 1-octadecanoyl-sn-glycerol 3-phosphate → CoA + 1,2-dioctadecanoyl-sn-glycerol 3-phosphate  (cytosol)

32. CDP-diacylglycerol synthetase (n-C18:0) (rxn08311), EC 2.7.7.41
   CTP + 1,2-dioctadecanoyl-sn-glycerol 3-phosphate ⇌ PPi + CDP-1,2-dioctadecanoylglycerol  (cytosol)

33. Phosphatidylglycerol synthase (n-C18:0) (rxn09113), EC 2.7.8.5
   Glycerol-3-phosphate + CDP-1,2-dioctadecanoylglycerol ⇌ CMP + Phosphatidylglycerophosphate dioctadecanoyl  (cytosol)

34. phosphatidylglycerol phosphate phosphatase (n-C18:0) (rxn09106), EC 3.1.3.27
   H2O + Phosphatidylglycerophosphate dioctadecanoyl → Phosphate + H+ + Phosphatidylglycerol dioctadecanoyl  (cytosol)

35. Phosphatidylserine syntase (n-C18:0) (rxn09210), EC 2.7.8.8
   L-Serine + CDP-1,2-dioctadecanoylglycerol → CMP + H+ + phosphatidylserine dioctadecanoyl  (cytosol)

36. Phosphatidylserine decarboxylase (n-C18:0) (rxn09202), EC 4.1.1.65
   2 H+ + phosphatidylserine dioctadecanoyl ⇌ CO2 + phosphatidylethanolamine dioctadecanoyl  (cytosol)

37. b-ketoacyl synthetase (n-C18:1) (rxn10030), EC 2.3.1.41
   15 NADPH + Acetyl-CoA + 22 H+ + 8 Malonyl-CoA → 7 H2O + 15 NADP + 9 CoA + 8 CO2 + octadecenoate  (cytosol)

38. fatty-acid-CoA ligase (octadecenoate transport via vectoral Co-A coupling) (rxn08455), EC 6.2.1.3
   ATP + CoA + H+ + octadecenoate → PPi + AMP + Octadecenoyl-CoA  (cytosol)

39. b-ketoacyl synthetase (n-C16:1) (rxn10036), EC 2.3.1.41
   13 NADPH + Acetyl-CoA + 19 H+ + 7 Malonyl-CoA → 6 H2O + 13 NADP + 8 CoA + 7 CO2 + hexadecenoate  (cytosol)

40. fatty-acid-CoA ligase (hexadecenoate transport via vectoral Co-A coupling) (rxn08453), EC 6.2.1.3
   ATP + CoA + H+ + hexadecenoate → PPi + AMP + Hexadecenoyl-CoA  (cytosol)

41. acetyl-CoA:phosphinothricin N-acetyltransferase (rxn14279), EC 2.3.1.183
   Acetyl-CoA + Phosphinothricin ⇌ CoA + N-Acetylphinothricin  (cytosol)

42. Biomass_Bacteria
   54.613 H2O + 59.98 ATP + 0.001787 NAD + 4.5e-05 NADH + 0.000335 NADPH + 0.000112 NADP + 0.000168 CoA + 0.01128 NH3 + 0.000223 FAD + 0.000223 Pyridoxal phosphate + 0.000223 S-Adenosyl-L-methionine + 0.000279 Acetyl-CoA + 0.2557 L-Glutamate + 0.000223 Heme + 0.003008 Mn2+ + 0.5953 Glycine + 0.003008 Zn2+ + 0.4991 L-Alanine + 0.2091 GTP + 0.3334 L-Lysine + 0.2342 L-Aspartate + 0.000223 GSH + 0.00376 Sulfate + 0.2874 L-Arginine + 0.1298 CTP + 0.2557 L-Glutamine + 0.2097 L-Serine + 0.000223 TPP + 0.003008 Cu2+ + 0.1493 L-Methionine + 0.1401 UTP + 0.004512 Ca2+ + 0.05523 L-Tryptophan + 0.18 L-Phenylalanine + 0.134 L-Tyrosine + 3.1e-05 Malonyl-CoA + 9.8e-05 Succinyl-CoA + 0.08899 L-Cysteine + 0.000223 Tetrahydrofolate + 0.004512 Cl- + 0.4378 L-Leucine + 0.02481 dATP + 0.03327 Putrescine + 0.0921 L-Histidine + 0.000223 5-10-Methylenetetrahydrofolate + 0.2148 L-Proline + 0.2342 L-Asparagine + 0.003008 Co2+ + 0.4119 L-Valine + 0.2465 L-Threonine + 0.000223 10-Formyltetrahydrofolate + 0.000223 Chorismate + 0.000223 Riboflavin + 0.02561 dGTP + 0.007519 Mg + 0.006744 Spermidine + 0.2823 L-Isoleucine + 0.000223 5-Methyltetrahydrofolate + 0.02561 dCTP + 0.02481 TTP + 0.000223 Siroheme + 5.5e-05 Bactoprenyl diphosphate + 0.006767 Fe2+ + 0.006767 fe3 + 0.001345 two linked disacharide tripeptide murein units (uncrosslinked, middle of chain) + 0.000605 two disacharide linked murein units, tripeptide crosslinked tetrapeptide (A2pm->D-ala) (middle of chain) + 0.005381 two linked disacharide tetrapeptide murein units (uncrosslinked, middle of chain) + 0.005448 two disacharide linked murein units, tetrapeptide corsslinked tetrapeptide (A2pm->D-ala) (middle of chain) + 0.000673 three disacharide linked murein units (tetrapeptide crosslinked tetrapeptide (A2pm->D-ala) & tetrapeptide corsslinked tetrapeptide (A2pm->D-ala)) (middle of chain) → 59.81 ADP + 58.8062 Phosphate + 0.7498 PPi + 59.81 H+ + Biomass  (cytosol)

43. L-Glutamate:ferredoxin oxidoreductase (transaminating) (rxn05760), EC 1.4.7.1
   2 L-Glutamate + Oxidizedferredoxin ⇌ 2-Oxoglutarate + L-Glutamine + 2 H+ + Reducedferredoxin  (cytosol)

44. 4-Hydroxy-L-glutamate:2-oxoglutarate aminotransferase (rxn02339), EC 2.6.1.23, 2.6.1.1
   2-Oxoglutarate + 4-Hydroxy-L-glutamate ⇌ L-Glutamate + 4-Hydroxy-2-oxoglutarate  (cytosol)

45. 10-Formyltetrahydrofolate:L-glutamate ligase (ADP-forming) (rxn01210), EC 6.3.2.12, 6.3.2.17
   ATP + L-Glutamate + 10-Formyltetrahydrofolate → ADP + Phosphate + H+ + 10-Formyl-THF-L-glutamate  (cytosol)

46. 10-Formyltetrahydrofolyl L-glutamate:L-glutamate gamma-ligase (rxn06882), EC 6.3.2.17
   ATP + L-Glutamate + 10-Formyl-THF-L-glutamate → ADP + Phosphate + H+ + 10-Formyl-THF-polyglutamate  (cytosol)

47. D-Lysine:2-oxoglutarate aminotransferase (rxn11943), EC 2.6.1.21
   2-Oxoglutarate + D-Lysine ⇌ L-Glutamate + 2-Oxo-6-aminocaproate  (cytosol)

48. Oxalosuccinate:NADP+ oxidoreductase (decarboxylating) (rxn05794), EC 1.1.1.42
   NADPH + CO2 + 2-Oxoglutarate → NADP + 2 H+ + Oxalosuccinate  (cytosol)

49. 2-oxoglutarate synthase (rev) (rxn05939), EC 1.2.7.3
   CO2 + H+ + Succinyl-CoA + Reducedferredoxin ⇌ CoA + 2-Oxoglutarate + Oxidizedferredoxin  (cytosol)

50. rxn11732, EC 1.1.1.95
   NADH + 2-Oxoglutarate + H+ → NAD + 2-Hydroxyglutarate  (cytosol)

51. 2-oxobutanoate:ferredoxin 2-oxidoreductase (CoA-propionylating) (rxn05940), EC 1.2.7.1, 1.2.7.2
   CoA + 2-Oxobutyrate + Oxidizedferredoxin ⇌ CO2 + H+ + Propionyl-CoA + Reducedferredoxin  (cytosol)

52. 3-(indol-3-yl)pyruvate:ferredoxin oxidoreductase (rxn07193), EC 1.2.7.8
   CO2 + H+ + S-2-(Indol-3-yl)acetyl-CoA + Reducedferredoxin → CoA + Indolepyruvate + Oxidizedferredoxin  (cytosol)

53. Phosphoenolpyruvate:protein-L-histidine N-pros-phosphotransferase (rxn06200), EC 2.7.3.9
   Pyruvate + H+ + Protein N-pros-phosphohistidine → Phosphoenolpyruvate + Protein histidine  (cytosol)

54. UTP:pyruvate O2-phosphotransferase (rxn00460), EC 2.7.1.40
   UDP + Phosphoenolpyruvate → Pyruvate + UTP  (cytosol)

55. PDH2 (rxn10951), EC 1.2.7.1
   CoA + Pyruvate + FMN + H+ → CO2 + Acetyl-CoA + FMNH2  (cytosol)

56. TMDSf (rxn11007), EC 2.1.1.45
   5-10-Methylenetetrahydrofolate + dUMP + FMNH2 ⇌ FMN + Tetrahydrofolate + dTMP  (cytosol)

57. 5,6,7,8-Tetrahydrofolate:NAD+ oxidoreductase (rxn00685), EC 1.5.1.3
   NAD + Tetrahydrofolate → NADH + 3 H+ + Folate  (cytosol)

58. 5,6,7,8-Tetrahydrofolate:NADP+ oxidoreductase (rxn00687), EC 1.5.1.3
   NADP + Tetrahydrofolate → NADPH + 3 H+ + Folate  (cytosol)

59. glycine-cleavage system (lipoamide) irreversible, mitochondrial (rxn09498), EC 2.1.2.10
   Tetrahydrofolate + S-aminomethyldihydrolipoamide ⇌ NH3 + 5-10-Methylenetetrahydrofolate + Dihydrolipoamide  (cytosol)

60. 5-Methyltetrahyfrofolate:(acceptor) oxidoreductase (rxn00909), EC 1.5.1.20, 1.7.99.5
   5-10-Methylenetetrahydrofolate + FADH2 ⇌ FAD + 5-Methyltetrahydrofolate  (cytosol)

61. Dihydrolipoamide:NAD+ oxidoreductase (rxn01241), EC 1.8.1.4
   NAD + Dihydrolipoamide ⇌ NADH + H+ + Lipoamide  (cytosol)

62. glycine-cleavage complex (lipoamide), mitochondrial (rxn09499), EC 1.4.4.2
   Glycine + H+ + Lipoamide ⇌ CO2 + S-aminomethyldihydrolipoamide  (cytosol)

63. rxn90004, EC 2.7.1.40
   Pyruvate + dCTP ⇌ Phosphoenolpyruvate + dCDP  (cytosol)

64. ITP:pyruvate O2-phosphotransferase (rxn00517), EC 2.7.1.40
   Phosphoenolpyruvate + IDP → Pyruvate + ITP  (cytosol)

65. rxn90005, EC 2.7.1.40
   Pyruvate + TTP ⇌ Phosphoenolpyruvate + dTDP  (cytosol)

66. N-Acylneuraminate 9-phosphate pyruvate-lyase (rxn06239), EC 2.5.1.57
   H2O + Phosphoenolpyruvate + N-Acyl-D-mannosamine 6-phosphate → Phosphate + H+ + N-Acylneuraminate 9-phosphate  (cytosol)

67. ITP:D-fructose-6-phosphate 1-phosphotransferase (rxn00557), EC 2.7.1.11
   ITP + D-fructose-6-phosphate → IDP + D-fructose-1,6-bisphosphate  (cytosol)

68. adentylate kinase (ITP) (rxn08067), EC 2.7.4.3
   AMP + ITP ⇌ ADP + IDP  (cytosol)

69. ITP:Sedoheptulose 7-phosphate 1-phosphotransferase (rxn01348), EC 2.7.1.11
   ITP + Sedoheptulose7-phosphate → IDP + Sedoheptulose 1,7-bisphosphate  (cytosol)

70. UTP:D-fructose-6-phosphate 1-phosphotransferase (rxn00556), EC 2.7.1.11
   UTP + D-fructose-6-phosphate → UDP + D-fructose-1,6-bisphosphate  (cytosol)

71. UTP:Sedoheptulose 7-phosphate 1-phosphotransferase (rxn01347), EC 2.7.1.11
   UTP + Sedoheptulose7-phosphate → UDP + Sedoheptulose 1,7-bisphosphate  (cytosol)

72. UDP-N-acetylglucosamine diphosphorylase (rxn09486), EC 2.7.7.23
   UTP + N-Acetyl-D-glucosamine1-phosphate ⇌ PPi + UDP-N-acetyl-D-galactosamine  (cytosol)

73. UDP-N-acetyl-D-galactosamine:D-glucuronyl-N-acetyl-1,3-beta-D- (rxn06741), EC 2.4.1.175
   UDP-N-acetyl-D-galactosamine + D-Glucuronyl-N-acetyl-1,3-beta-D-galactosaminylproteoglycan ⇌ UDP + N-Acetyl-beta-D-galactosaminyl-1,4-beta-D-glucuronyl-N-acetyl-1,3- beta-D-galactosaminylproteoglycan  (cytosol)

74. UDP-N-acetyl-D-galactosamine pyrophosphohydrolase (periplasm) (rxn09340), EC 3.6.1.45
   H2O + UDP-N-acetyl-D-galactosamine → UMP + N-Acetyl-D-galactosamine 1-phosphate  (cytosol)

75. UDPMurAc(oyl-L-Ala-D-gamma-Glu-L-Lys-D-Ala-D-Ala):undecaprenyl- (rxn03902), EC 2.7.8.13
   Undecaprenylphosphate + UDP-N-acetylmuramoyl-L-alanyl-D-glutamyl-L-lysyl-D-alanyl-D-alanine ⇌ UMP + N-acetylmuramoyl-L-alanyl-D-glutamyl-L-lysyl-D-alanyl-D-alanine-diphosphoundecaprenol  (cytosol)

76. UDP-N-acetylglucosamine-N-acetylmuramyl-(pentapeptide)pyrophosphoryl-undecaprenol N-acetylglucosamine transferase (rxn03405), EC 2.4.1.227
   UDP-N-acetylglucosamine + N-acetylmuramoyl-L-alanyl-D-glutamyl-L-lysyl-D-alanyl-D-alanine-diphosphoundecaprenol ⇌ UDP + Undecaprenyl-diphospho-N-acetylmuramoyl-(N-acetylglucosamine)-L-alanyl-D-glutamyl-L-lysyl-D-alanyl-D-alanine  (cytosol)

77. Undecaprenyl-diphospho-N-acetylmuramoyl-(N-acetylglucosamine)- (rxn03406), EC 6.3.1.2
   ATP + NH3 + Undecaprenyl-diphospho-N-acetylmuramoyl-(N-acetylglucosamine)-L-alanyl-D-glutamyl-L-lysyl-D-alanyl-D-alanine → ADP + Phosphate + H+ + Undecaprenyl-diphospho-N-acetylmuramoyl-(N-acetylglucosamine)-L-alanyl-D-glutaminyl-L-lysyl-D-alanyl-D-alanine  (cytosol)

78. N-acetyl-D-galactosamine 1-phosphatase (periplasm) (rxn08035), EC 3.1.3.10
   H2O + N-Acetyl-D-galactosamine 1-phosphate → Phosphate + H+ + N-Acetyl-D-chondrosamine  (cytosol)

79. (S)-2-Aceto-2-hydroxybutanoate pyruvate-lyase (carboxylating) (rxn03194), EC 2.2.1.6
   2-Oxobutyrate + 2-Hydroxyethyl-ThPP → TPP + 2-Aceto-2-hydroxybutanoate  (cytosol)

80. D-xylulose-5-phosphate:thiamin diphosphate (rxn04676), EC 2.2.1.1, 2.2.1.3
   TPP + D-Xylulose5-phosphate ⇌ Glyceraldehyde3-phosphate + 2-(1,2-Dihydroxyethyl)-TPP  (cytosol)

81. D-Sedoheptulose-7-phosphate:thiamin diphosphate (rxn04678), EC 2.2.1.1
   TPP + Sedoheptulose7-phosphate ⇌ ribose-5-phosphate + 2-(1,2-Dihydroxyethyl)-TPP  (cytosol)

82. thiamin diphosphatase, extracellular (rxn09632), EC 3.1.3.2
   2 H2O + TPP → 2 Phosphate + 2 H+ + Thiamin  (cytosol)

83. CTP:Sedoheptulose 7-phosphate 1-phosphotransferase (rxn01346), EC 2.7.1.11
   CTP + Sedoheptulose7-phosphate → CDP + Sedoheptulose 1,7-bisphosphate  (cytosol)

84. CDP-diacylglycerol synthetase (n-C12:0) (rxn08306), EC 2.7.7.41
   CTP + 1,2-didodecanoyl-sn-glycerol 3-phosphate ⇌ PPi + CDP-1,2-didodecanoylglycerol  (cytosol)

85. Phosphatidylglycerol synthase (n-C12:0) (rxn09108), EC 2.7.8.5
   Glycerol-3-phosphate + CDP-1,2-didodecanoylglycerol ⇌ CMP + Phosphatidylglycerophosphate didodecanoyl  (cytosol)

86. phosphatidylglycerol phosphate phosphatase (n-C14:0) (rxn09101), EC 3.1.3.27
   H2O + Phosphatidylglycerophosphate didodecanoyl → Phosphate + H+ + Phosphatidylglycerol didodecanoyl  (cytosol)

87. Phosphatidylserine syntase (n-C12:0) (rxn09205), EC 2.7.8.8
   L-Serine + CDP-1,2-didodecanoylglycerol → CMP + H+ + phosphatidylserine didodecanoyl  (cytosol)

88. Phosphatidylserine decarboxylase (n-C12:0) (rxn09197), EC 4.1.1.65
   2 H+ + phosphatidylserine didodecanoyl ⇌ CO2 + phosphatidylethanolamine didodecanoyl  (cytosol)

89. CDP-diacylglycerol synthetase (n-C14:0) (rxn08307), EC 2.7.7.41
   CTP + 1,2-ditetradecanoyl-sn-glycerol 3-phosphate ⇌ PPi + CDP-1,2-ditetradecanoylglycerol  (cytosol)

90. Phosphatidylglycerol synthase (n-C14:0) (rxn09109), EC 2.7.8.5
   Glycerol-3-phosphate + CDP-1,2-ditetradecanoylglycerol ⇌ CMP + Phosphatidylglycerophosphate ditetradecanoyl  (cytosol)

91. phosphatidylglycerol phosphate phosphatase (n-C14:0) (rxn09102), EC 3.1.3.27
   H2O + Phosphatidylglycerophosphate ditetradecanoyl → Phosphate + H+ + Phosphatidylglycerol ditetradecanoyl  (cytosol)

92. Phosphatidylserine syntase (n-C14:0) (rxn09206), EC 2.7.8.8
   L-Serine + CDP-1,2-ditetradecanoylglycerol → CMP + H+ + phosphatidylserine ditetradecanoyl  (cytosol)

93. Phosphatidylserine decarboxylase (n-C14:0) (rxn09198), EC 4.1.1.65
   2 H+ + phosphatidylserine ditetradecanoyl ⇌ CO2 + phosphatidylethanolamine ditetradecanoyl  (cytosol)

94. CDP-diacylglycerol synthetase (n-C14:1) (rxn08308), EC 2.7.7.41
   CTP + 1,2-ditetradec-7-enoyl-sn-glycerol 3-phosphate ⇌ PPi + CDP-1,2-ditetradec-7-enoylglycerol  (cytosol)

95. Phosphatidylglycerol synthase (n-C14:1) (rxn09110), EC 2.7.8.5
   Glycerol-3-phosphate + CDP-1,2-ditetradec-7-enoylglycerol ⇌ CMP + Phosphatidylglycerophosphate ditetradec-7-enoyl  (cytosol)

96. phosphatidylglycerol phosphate phosphatase (n-C14:1) (rxn09103), EC 3.1.3.27
   H2O + Phosphatidylglycerophosphate ditetradec-7-enoyl → Phosphate + H+ + Phosphatidylglycerol ditetradec-7-enoyl  (cytosol)

97. Phosphatidylserine syntase (n-C14:1) (rxn09207), EC 2.7.8.8
   L-Serine + CDP-1,2-ditetradec-7-enoylglycerol → CMP + H+ + phosphatidylserine ditetradec-7-enoyl  (cytosol)

98. Phosphatidylserine decarboxylase (n-C14:1) (rxn09199), EC 4.1.1.65
   2 H+ + phosphatidylserine ditetradec-7-enoyl ⇌ CO2 + phosphatidylethanolamine ditetradec-7-enoyl  (cytosol)

99. CDP-diacylglycerol synthetase (n-C16:0) (rxn08309), EC 2.7.7.41
   CTP + 1,2-dihexadecanoyl-sn-glycerol 3-phosphate ⇌ PPi + CDP-1,2-dihexadecanoylglycerol  (cytosol)

100. Phosphatidylglycerol synthase (n-C16:0) (rxn09111), EC 2.7.8.5
   Glycerol-3-phosphate + CDP-1,2-dihexadecanoylglycerol → CMP + Phosphatidylglycerophosphate dihexadecanoyl  (cytosol)

101. phosphatidylglycerol phosphate phosphatase (n-C16:0) (rxn09104), EC 3.1.3.27
   H2O + Phosphatidylglycerophosphate dihexadecanoyl → Phosphate + H+ + Phosphatidylglycerol dihexadecanoyl  (cytosol)

102. Phosphatidylserine syntase (n-C16:0) (rxn09208), EC 2.7.8.8
   L-Serine + CDP-1,2-dihexadecanoylglycerol → CMP + H+ + phosphatidylserine dihexadecanoyl  (cytosol)

103. Phosphatidylserine decarboxylase (n-C16:0) (rxn09200), EC 4.1.1.65
   2 H+ + phosphatidylserine dihexadecanoyl ⇌ CO2 + phosphatidylethanolamine dihexadecanoyl  (cytosol)

104. CDP-diacylglycerol synthetase (n-C16:1) (rxn08310), EC 2.7.7.41
   CTP + 1,2-dihexadec-9-enoyl-sn-glycerol 3-phosphate ⇌ PPi + CDP-1,2-dihexadec-9-enoylglycerol  (cytosol)

105. Phosphatidylglycerol synthase (n-C16:1) (rxn09112), EC 2.7.8.5
   Glycerol-3-phosphate + CDP-1,2-dihexadec-9-enoylglycerol ⇌ CMP + Phosphatidylglycerophosphate dihexadec-9-enoyl  (cytosol)

106. phosphatidylglycerol phosphate phosphatase (n-C16:1) (rxn09105), EC 3.1.3.27
   H2O + Phosphatidylglycerophosphate dihexadec-9-enoyl → Phosphate + H+ + Phosphatidylglycerol dihexadec-9-enoyl  (cytosol)

107. Phosphatidylserine syntase (n-C16:1) (rxn09209), EC 2.7.8.8
   L-Serine + CDP-1,2-dihexadec-9-enoylglycerol → CMP + H+ + phosphatidylserine dihexadec-9-enoyl  (cytosol)

108. Phosphatidylserine decarboxylase (n-C16:1) (rxn09201), EC 4.1.1.65
   2 H+ + phosphatidylserine dihexadec-9-enoyl ⇌ CO2 + phosphatidylethanolamine dihexadec-9enoyl  (cytosol)

109. CDP-diacylglycerol synthetase (n-C18:1) (rxn08312), EC 2.7.7.41
   CTP + 1,2-dioctadec-11-enoyl-sn-glycerol 3-phosphate ⇌ PPi + CDP-1,2-dioctadec-11-enoylglycerol  (cytosol)

110. Phosphatidylglycerol synthase (n-C18:1) (rxn09114), EC 2.7.8.5
   Glycerol-3-phosphate + CDP-1,2-dioctadec-11-enoylglycerol ⇌ CMP + Phosphatidylglycerophosphate dioctadec-11-enoyl  (cytosol)

111. phosphatidylglycerol phosphate phosphatase (n-C18:1) (rxn09107), EC 3.1.3.27
   H2O + Phosphatidylglycerophosphate dioctadec-11-enoyl → Phosphate + H+ + Phosphatidylglycerol dioctadec-11-enoyl  (cytosol)

112. Phosphatidylserine syntase (n-C18:1) (rxn09211), EC 2.7.8.8
   L-Serine + CDP-1,2-dioctadec-11-enoylglycerol → CMP + H+ + phosphatidylserine dioctadec-11-enoyl  (cytosol)

113. Phosphatidylserine decarboxylase (n-C18:1) (rxn09203), EC 4.1.1.65
   2 H+ + phosphatidylserine dioctadec-11-enoyl ⇌ CO2 + phosphatidylethanolamine dioctadec-11-enoyl  (cytosol)

114. ribonucleoside-triphosphate reductase (CTP) (flavodoxin) (rxn09237)
   CTP + flavodoxin (reduced) ⇌ H2O + dCTP + flavodoxin (oxidized)  (cytosol)

115. flavodoxin reductase (NADPH) (rxn08519), EC 1.18.1.2
   NADPH + H+ + flavodoxin (oxidized) ⇌ NADP + flavodoxin (reduced)  (cytosol)

116. ribonucleoside-triphosphate reductase (ATP) (flavodoxin) (rxn09235)
   ATP + flavodoxin (reduced) ⇌ H2O + dATP + flavodoxin (oxidized)  (cytosol)

117. rxn90003, EC 2.7.2.3
   H+ + dATP + 3-Phosphoglycerate ⇌ dADP + 1,3-Bisphospho-D-glycerate  (cytosol)

118. rxn90002, EC 2.7.2.3
   H+ + 3-Phosphoglycerate + dGTP ⇌ 1,3-Bisphospho-D-glycerate + dGDP  (cytosol)

119. mevalonate kinase (ctp) (rxn09616), EC 2.7.1.36
   CTP + Mevalonic acid → CDP + 5-phosphomevalonate  (cytosol)

120. phosphopantothenate-cysteine ligase (rxn10003), EC 6.3.2.5
   CTP + L-Cysteine + 4-phosphopantothenate → Phosphate + H+ + CDP + (R)-4'-Phosphopantothenoyl-L-cysteine  (cytosol)

121. isoheptadecanoyl-phosphatidate cytidylyltransferase (rxn10220), EC 2.7.7.41
   CTP + 1,2-diisoheptadecanoyl-sn-glycerol 3-phosphate ⇌ PPi + CDP-1,2-diisoheptadecanoylglycerol  (cytosol)

122. isoheptadecanoyl-CDPdiacylglycerol-serine O-phosphatidyltransferase (rxn10226), EC 2.7.8.8
   L-Serine + CDP-1,2-diisoheptadecanoylglycerol → CMP + H+ + Diisoheptadecanoylphosphatidylserine  (cytosol)

123. isoheptadecanoyl-CDPdiacylglycerol:sn-glycerol-3-phosphate 3-phosphatidyltransferase (rxn10259), EC 2.7.8.5
   Glycerol-3-phosphate + CDP-1,2-diisoheptadecanoylglycerol → CMP + Diisoheptadecanoylphosphatidylglycerophosphate  (cytosol)

124. isoheptadecanoyl-Phosphatidylglycerophosphate phosphohydrolase (rxn10265), EC 3.1.3.27
   H2O + Diisoheptadecanoylphosphatidylglycerophosphate → Phosphate + H+ + Diisoheptadecanoylphosphatidylglycerol  (cytosol)

125. anteisoheptadecanoyl-phosphatidate cytidylyltransferase (rxn10221), EC 2.7.7.41
   CTP + 1,2-dianteisoheptadecanoyl-sn-glycerol 3-phosphate ⇌ PPi + CDP-1,2-dianteisoheptadecanoylglycerol  (cytosol)

126. anteisoheptadecanoyl-CDPdiacylglycerol-serine O-phosphatidyltransferase (rxn10227), EC 2.7.8.8
   L-Serine + CDP-1,2-dianteisoheptadecanoylglycerol → CMP + H+ + Dianteisoheptadecanoylphosphatidylserine  (cytosol)

127. anteisoheptadecanoyl-CDPdiacylglycerol:sn-glycerol-3-phosphate 3-phosphatidyltransferase (rxn10260), EC 2.7.8.5
   Glycerol-3-phosphate + CDP-1,2-dianteisoheptadecanoylglycerol → CMP + Dianteisoheptadecanoylphosphatidylglycerophosphate  (cytosol)

128. anteisoheptadecanoyl-Phosphatidylglycerophosphate phosphohydrolase (rxn10266), EC 3.1.3.27
   H2O + Dianteisoheptadecanoylphosphatidylglycerophosphate → Phosphate + H+ + Dianteisoheptadecanoylphosphatidylglycerol  (cytosol)

129. isotetradecanoyl-phosphatidate cytidylyltransferase (rxn10222), EC 2.7.7.41
   CTP + 1,2-diisotetradecanoyl-sn-glycerol 3-phosphate ⇌ PPi + CDP-1,2-diisotetradecanoylglycerol  (cytosol)

130. isotetradecanoyl-CDPdiacylglycerol-serine O-phosphatidyltransferase (rxn10228), EC 2.7.8.8
   L-Serine + CDP-1,2-diisotetradecanoylglycerol → CMP + H+ + Diisotetradecanoylphosphatidylserine  (cytosol)

131. isotetradecanoyl-CDPdiacylglycerol:sn-glycerol-3-phosphate 3-phosphatidyltransferase (rxn10261), EC 2.7.8.5
   Glycerol-3-phosphate + CDP-1,2-diisotetradecanoylglycerol → CMP + Diisotetradecanoylphosphatidylglycerophosphate  (cytosol)

132. isotetradecanoyl-Phosphatidylglycerophosphate phosphohydrolase (rxn10267), EC 3.1.3.27
   H2O + Diisotetradecanoylphosphatidylglycerophosphate → Phosphate + H+ + Diisotetradecanoylphosphatidylglycerol  (cytosol)

133. isopentadecanoyl-phosphatidate cytidylyltransferase (rxn10223), EC 2.7.7.41
   CTP + 1,2-diisopentadecanoyl-sn-glycerol 3-phosphate ⇌ PPi + CDP-1,2-diisopentadecanoylglycerol  (cytosol)

134. isopentadecanoyl-CDPdiacylglycerol-serine O-phosphatidyltransferase (rxn10229), EC 2.7.8.8
   L-Serine + CDP-1,2-diisopentadecanoylglycerol → CMP + H+ + Diisopentadecanoylphosphatidylserine  (cytosol)

135. isopentadecanoyl-CDPdiacylglycerol:sn-glycerol-3-phosphate 3-phosphatidyltransferase (rxn10262), EC 2.7.8.5
   Glycerol-3-phosphate + CDP-1,2-diisopentadecanoylglycerol → CMP + Diisopentadecanoylphosphatidylglycerophosphate  (cytosol)

136. isopentadecanoyl-Phosphatidylglycerophosphate phosphohydrolase (rxn10268), EC 3.1.3.27
   H2O + Diisopentadecanoylphosphatidylglycerophosphate → Phosphate + H+ + Diisopentadecanoylphosphatidylglycerol  (cytosol)

137. anteisopentadecanoyl-phosphatidate cytidylyltransferase (rxn10224), EC 2.7.7.41
   CTP + 1,2-dianteisopentadecanoyl-sn-glycerol 3-phosphate ⇌ PPi + CDP-1,2-dianteisopentadecanoylglycerol  (cytosol)

138. anteisopentadecanoyl-CDPdiacylglycerol-serine O-phosphatidyltransferase (rxn10230), EC 2.7.8.8
   L-Serine + CDP-1,2-dianteisopentadecanoylglycerol → CMP + H+ + Dianteisopentadecanoylphosphatidylserine  (cytosol)

139. anteisopentadecanoyl-CDPdiacylglycerol:sn-glycerol-3-phosphate 3-phosphatidyltransferase (rxn10263), EC 2.7.8.5
   Glycerol-3-phosphate + CDP-1,2-dianteisopentadecanoylglycerol → CMP + Dianteisopentadecanoylphosphatidylglycerophosphate  (cytosol)

140. anteisopentadecanoyl-Phosphatidylglycerophosphate phosphohydrolase (rxn10269), EC 3.1.3.27
   H2O + Dianteisopentadecanoylphosphatidylglycerophosphate → Phosphate + H+ + Dianteisopentadecanoylphosphatidylglycerol  (cytosol)

141. isohexadecanoyl-phosphatidate cytidylyltransferase (rxn10225), EC 2.7.7.41
   CTP + 1,2-diisohexadecanoyl-sn-glycerol 3-phosphate ⇌ PPi + CDP-1,2-diisohexadecanoylglycerol  (cytosol)

142. isohexadecanoyl-CDPdiacylglycerol-serine O-phosphatidyltransferase (rxn10231), EC 2.7.8.8
   L-Serine + CDP-1,2-diisohexadecanoylglycerol → CMP + H+ + Diisohexadecanoylphosphatidylserine  (cytosol)

143. isohexadecanoyl-CDPdiacylglycerol:sn-glycerol-3-phosphate 3-phosphatidyltransferase (rxn10264), EC 2.7.8.5
   Glycerol-3-phosphate + CDP-1,2-diisohexadecanoylglycerol → CMP + Diisohexadecanoylphosphatidylglycerophosphate  (cytosol)

144. isohexadecanoyl-Phosphatidylglycerophosphate phosphohydrolase (rxn10270), EC 3.1.3.27
   H2O + Diisohexadecanoylphosphatidylglycerophosphate → Phosphate + H+ + Diisohexadecanoylphosphatidylglycerol  (cytosol)

145. D-Glucose-6-phosphate ketol-isomerase (rxn00558), EC 5.3.1.9
   D-glucose-6-phosphate ⇌ D-fructose-6-phosphate  (cytosol)

146. trans-1,2-dihydrobenzene-1,2-diol:NADP+ oxidoreductase (rxn00585), EC 1.3.1.20
   NADP + trans-1,2-Dihydrobenzene-1,2-diol → NADPH + H+ + Catechol  (cytosol)

147. 1L-myo-Inositol-1-phosphate lyase (isomerizing) (rxn00609), EC 5.5.1.4
   Inositol 1-phosphate ⇌ D-glucose-6-phosphate  (cytosol)

148. Glycerophosphodiester glycerophosphohydrolase (rxn00622), EC 3.1.4.46
   H2O + Glycerophosphodiester → Alcohol + Glycerol-3-phosphate  (cytosol)

149. thiol-containing-reductant:hydroperoxide oxidoreductase (rxn12013), EC 1.11.1.15
   H2O + Alcohol + R-S-S-R → 2 RSH + ROOH  (cytosol)

150. thiol-containing-reductant:hydroperoxide oxidoreductase (rxn07199), EC 1.11.1.15
   2 RSH + ROOH ⇌ H2O + ROH + R-S-S-R  (cytosol)

151. glycerol-3-phosphate acyltransferase (C12:0) (rxn08546), EC 2.3.1.15
   Glycerol-3-phosphate + Dodecanoyl-ACP → ACP + 1-dodecanoyl-sn-glycerol 3-phosphate  (cytosol)

152. tetradecanoyl-ACP:[acyl-carrier-protein] transferase (rxn05457), EC 2.3.1.1
   CoA + Myristoyl-ACP ⇌ Myristoyl-CoA + ACP  (cytosol)

153. myristoyl-glycerol-3-phosphate O-acyltransferase (rxn10203), EC 2.3.1.15
   Glycerol-3-phosphate + Myristoyl-CoA → CoA + 1-tetradecanoyl-sn-glycerol 3-phosphate  (cytosol)

154. 1-tetradecanoyl-sn-glycerol 3-phosphate O-acyltransferase (n-C14:0) (rxn08084), EC 2.3.1.51
   Myristoyl-ACP + 1-tetradecanoyl-sn-glycerol 3-phosphate → ACP + 1,2-ditetradecanoyl-sn-glycerol 3-phosphate  (cytosol)

155. 1-tetradec-7-enoyl-sn-glycerol 3-phosphate O-acyltransferase (n-C14:1) (rxn08085), EC 2.3.1.51
   Tetradecenoyl-ACP + 1-tetradec-7-enoyl-sn-glycerol 3-phosphate ⇌ ACP + 1,2-ditetradec-7-enoyl-sn-glycerol 3-phosphate  (cytosol)

156. 1-octadec-7-enoyl-sn-glycerol 3-phosphate O-acyltransferase (n-C18:1) (rxn08089), EC 2.3.1.51
   Octadecenoyl-ACP + 1-octadec-11-enoyl-sn-glycerol 3-phosphate ⇌ ACP + 1,2-dioctadec-11-enoyl-sn-glycerol 3-phosphate  (cytosol)

157. glycerol-3-phosphate acyltransferase (C14:1) (rxn08548), EC 2.3.1.15
   Glycerol-3-phosphate + Tetradecenoyl-ACP ⇌ ACP + 1-tetradec-7-enoyl-sn-glycerol 3-phosphate  (cytosol)

158. glycerol-3-phosphate acyltransferase (C18:1) (rxn08552), EC 2.3.1.15
   Glycerol-3-phosphate + Octadecenoyl-ACP ⇌ ACP + 1-octadec-11-enoyl-sn-glycerol 3-phosphate  (cytosol)

159. b-ketoacyl synthetase (Iso-C13:0) (rxn13666), EC 2.3.1.41
   6 NADPH + 9 H+ + 3 Malonyl-acyl-carrierprotein- + Iso-C7:0 ACP ⇌ 3 H2O + 6 NADP + 3 CO2 + 3 ACP + Iso-C13:0 ACP  (cytosol)

160. b-ketoacyl synthetase (Iso-C14:0) (rxn13667), EC 2.3.1.41
   8 NADPH + 12 H+ + 4 Malonyl-acyl-carrierprotein- + Iso-C6:0 ACP ⇌ 4 H2O + 8 NADP + 4 CO2 + 4 ACP + Iso-C14:0 ACP  (cytosol)

161. b-ketoacyl synthetase (Iso-C15:0) (rxn13668), EC 2.3.1.41
   8 NADPH + 12 H+ + 4 Malonyl-acyl-carrierprotein- + Iso-C7:0 ACP ⇌ 4 H2O + 8 NADP + 4 CO2 + 4 ACP + iso-C15:0 ACP  (cytosol)

162. b-ketoacyl synthetase (C15:0) (rxn13669), EC 2.3.1.41
   10 NADPH + 15 H+ + 5 Malonyl-acyl-carrierprotein- + Fatty Acid (n-C5:0 ACP) ⇌ 5 H2O + 10 NADP + 5 CO2 + 5 ACP + pentadecanoyl-ACP (n-C15:0ACP)  (cytosol)

163. b-ketoacyl synthetase (Iso-C16:0) (rxn13671), EC 2.3.1.41
   10 NADPH + 15 H+ + 5 Malonyl-acyl-carrierprotein- + Iso-C6:0 ACP ⇌ 5 H2O + 10 NADP + 5 CO2 + 5 ACP + Iso-C16:0 ACP  (cytosol)

164. b-ketoacyl synthetase (Iso-C17:0) (rxn13672), EC 2.3.1.41
   10 NADPH + 15 H+ + 5 Malonyl-acyl-carrierprotein- + Iso-C7:0 ACP ⇌ 5 H2O + 10 NADP + 5 CO2 + 5 ACP + Iso-C17:0 ACP  (cytosol)

165. b-ketoacyl synthetase (C17:0) (rxn13673), EC 2.3.1.41
   12 NADPH + 18 H+ + 6 Malonyl-acyl-carrierprotein- + Fatty Acid (n-C5:0 ACP) ⇌ 6 H2O + 12 NADP + 6 CO2 + 6 ACP + heptadecanoyl-ACP (n-C17:0ACP)  (cytosol)

166. Lysophospholipase L1 (2-acylglycerophosphotidate, n-C18:1) (periplasm) (rxn08802), EC 3.1.1.5
   H2O + 1-octadec-11-enoyl-sn-glycerol 3-phosphate → H+ + Glycerol-3-phosphate + octadecenoate  (cytosol)

167. glycerol-3-phosphate acyltransferase (C14:0) (rxn08547), EC 2.3.1.15
   Glycerol-3-phosphate + Myristoyl-ACP → ACP + 1-tetradecanoyl-sn-glycerol 3-phosphate  (cytosol)

168. Lysophospholipase L1 (2-acylglycerophosphotidate, n-C14:0) (periplasm) (rxn08797), EC 3.1.1.5
   H2O + 1-tetradecanoyl-sn-glycerol 3-phosphate → H+ + Glycerol-3-phosphate + Myristic acid  (cytosol)

169. glycerol-3-phosphate acyltransferase (C16:0) (rxn08549), EC 2.3.1.15
   Glycerol-3-phosphate + Palmitoyl-ACP → ACP + 1-hexadecanoyl-sn-glycerol 3-phosphate  (cytosol)

170. 1-hexadecanoyl-sn-glycerol 3-phosphate O-acyltransferase (n-C16:0) (rxn08086), EC 2.3.1.51
   Palmitoyl-ACP + 1-hexadecanoyl-sn-glycerol 3-phosphate → ACP + 1,2-dihexadecanoyl-sn-glycerol 3-phosphate  (cytosol)

171. Lysophospholipase L1 (2-acylglycerophosphotidate, n-C16:0) (periplasm) (rxn08799), EC 3.1.1.5
   H2O + 1-hexadecanoyl-sn-glycerol 3-phosphate → H+ + Glycerol-3-phosphate + Palmitate  (cytosol)

172. glycerol-3-phosphate acyltransferase (C16:1) (rxn08550), EC 2.3.1.15
   Glycerol-3-phosphate + Hexadecenoyl-ACP → ACP + 1-hexadec-9-enoyl-sn-glycerol 3-phosphate  (cytosol)